Cofactor and Prosthetic Group Biosynthesis in Burkholderia gladioli
Subsystem of Burkholderia.gladioli_6_model (LanCong07/maize), a genome-scale metabolic model of Burkholderia gladioli. It holds 9 reactions.
The model file names no subsystems; reactions are grouped by the subsystem or pathway that their identifiers have in BiGG, VMH, KEGG or MetaCyc, so a group may be only a fragment of its pathway.

1. FMN reductase, EC 1.5.1.-, 1.5.1.38, 1.5.1.39
   FMN C17H19N4O9P + H+ + NADPH => Reduced FMN + NADP+  (cytosol)

2. Isopentenyl-diphosphate D-isomerase, EC 5.3.3.2
   Isopentenyl diphosphate <=> Dimethylallyl diphosphate  (cytosol)

3. Dimethylallyltranstransferase, EC 2.5.1.1
   Dimethylallyl diphosphate + Isopentenyl diphosphate => Geranyl diphosphate + Diphosphate  (cytosol)

4. Geranyltranstransferase, EC 2.5.1.10
   Geranyl diphosphate + Isopentenyl diphosphate => Farnesyl diphosphate + Diphosphate  (cytosol)

5. Octaprenyl pyrophosphate synthase, EC 2.5.1.90
   Farnesyl diphosphate + 5 Isopentenyl diphosphate => All-trans-Octaprenyl diphosphate + 5 Diphosphate  (cytosol)

6. 1,4-dihydroxy-2-naphthoate octaprenyltransferase, EC 2.5.1.74
   1,4-Dihydroxy-2-naphthoate + H+ + All-trans-Octaprenyl diphosphate => 2-Demethylmenaquinol 8 + CO2 + Diphosphate  (cytosol)

7. S-adenosylmethione:2-demthylmenaquinole methyltransferase (menaquinone 8), EC 2.1.1.163
   2-Demethylmenaquinol 8 + S-Adenosyl-L-methionine => S-Adenosyl-L-homocysteine + H+ + Menaquinol 8  (cytosol)

8. Naphthoate synthase, EC 4.1.3.36
   O-Succinylbenzoyl-CoA => CoA + 1,4-Dihydroxy-2-naphthoate  (cytosol)

9. Pyridoxal 5-phosphate synthase, EC 4.3.3.6
   Glyceraldehyde 3-phosphate + L-Glutamine + D-Ribulose 5-phosphate <=> L-Glutamate + 3 H2O + H+ + Phosphate + Pyridoxal 5'-phosphate  (cytosol)